# Cardiolipin Biosynthesis CL(18:0/18:2(9Z,12Z)/18:1(9Z)/16:1(9Z)) (SMP0650112)

Organism: Rattus norvegicus
Category: Metabolite Pathway / Metabolic

## Summary
Cardiolipin (CL) is an important component of the inner mitochondrial membrane where it constitutes about 20% of the total lipid composition. It is essential for the optimal function of numerous enzymes that are involved in mitochondrial energy metabolism (Wikipedia). Cardiolipin biosynthesis occurs mainly in the mitochondria, but there also exists an alternative synthesis route for CDP-diacylglycerol that takes place in the endoplasmic reticulum. This second route may supplement this pathway. All membrane-localized enzymes are coloured dark green in the image. First, dihydroxyacetone phosphate (or glycerone phosphate) from glycolysis is used by the cytosolic enzyme glycerol-3-phosphate dehydrogenase [NAD(+)] to synthesize sn-glycerol 3-phosphate. Second, the mitochondrial outer membrane enzyme glycerol-3-phosphate acyltransferase esterifies an acyl-group to the sn-1 position of sn-glycerol 3-phosphate to form 1-acyl-sn-glycerol 3-phosphate (lysophosphatidic acid or LPA). Third, the enzyme 1-acyl-sn-glycerol-3-phosphate acyltransferase converts LPA into phosphatidic acid (PA or 1,2-diacyl-sn-glycerol 3-phosphate) by esterifying an acyl-group to the sn-2 position of the glycerol backbone. PA is then transferred to the inner mitochondrial membrane to continue cardiolipin synthesis. Fourth, magnesium-dependent phosphatidate cytidylyltransferase catalyzes the conversion of PA into CDP-diacylglycerol. Fifth, CDP-diacylglycerol--glycerol-3-phosphate 3-phosphatidyltransferase synthesizes phosphatidylglycerophosphate (PGP). Sixth, phosphatidylglycerophosphatase and protein-tyrosine phosphatase dephosphorylates PGP to form phosphatidylglycerol (PG). Last, cardiolipin synthase catalyzes the synthesis of cardiolipin by transferring a phosphatidyl group from a second CDP-diacylglycerol to PG. It requires a divalent metal cation cofactor.